A KEGG organism pathway
Organism: Acinetobacter baumannii BJAB0715 (Prokaryotes > Bacteria > other Gammaproteobacteria > Acinetobacter)
Genes are placed on KEGG's reference pathway by orthology. The organism may not use every step.

Reactions
Sulfatide => Galactosylceramide. Sulfatide + H2O <=> Galactosylceramide + Sulfate (R04856, EC 3.1.6.1). Catalysed by arylsulfatase: BJAB0715_01089.
GM4 => Galactosylceramide. Galactosylceramide + N-Acetylneuraminate <=> GM4 + H2O (R04018, EC 3.2.1.18). Catalysed by sialidase-1: BJAB0715_02370.
GM3 => Lactosylceramide. Lactosylceramide + N-Acetylneuraminate <=> GM3 + H2O (R03491, EC 3.2.1.18). Catalysed by sialidase-1: BJAB0715_02370.

Compounds on the reference map, across all species
L-Serine; Palmitoyl-CoA; N-Acylsphingosine; Sphingosine; Ethanolamine phosphate; Sphingomyelin; Sphinganine; Sphinganine 1-phosphate; Glucosylceramide; Lactosylceramide; Psychosine; Galactosylceramide; 3-Dehydrosphinganine; Ceramide 1-phosphate; D-Glucosylsphingosine; Globoside; Lactosylceramide sulfate; Sphingosyl-phosphocholine; GM3; alpha-D-Galactosyl-(1->4)-beta-D-galactosyl-(1->4)-beta-D-glucosyl-(1<->1)-ceramide; N-Acetyl-D-galactosaminyl-(N-acetylneuraminyl)-D-galactosyl-D-glucosylceramide; D-Galactosyl-N-acetyl-D-galactosaminyl-(N-acetylneuraminyl)-D-galactosyl-D-glucosylceramide; Ceramide 2-aminoethylphosphonate; Ceramide phosphoethanolamine; Sphingosine 1-phosphate; Sulfatide; Digalactosylceramide; Digalactosylceramide sulfate; GM4; GA2; GA1; Dihydroceramide; Phytosphingosine; Phytoceramide; Gangliotriaosylceramide-II3 sulfate

Name of this pathway: Sphingolipid metabolism - Acinetobacter baumannii BJAB0715
KEGG pathway abab00600
Class: Metabolism > Lipid metabolism

Related pathways
Glycine, serine and threonine metabolism
